metabat1.59-curated (gzampieri/syntrophy): Alanine, aspartate and glutamate metabolism
Organism: an organism or community that the file does not name
12 reactions and 16 genes.
The model file names no subsystems; reactions are grouped by the subsystem or pathway that their identifiers have in BiGG, VMH, KEGG or MetaCyc, so a group may be only a fragment of its pathway.

1. L-Aspartate:2-oxoglutarate aminotransferase, EC 2.6.1.1
   2-Oxoglutarate + L-Aspartate ⇌ L-Glutamate + Oxaloacetate  (cytosol)
   Genes: metabat1_59__contig889_293

2. L-Glutamate:ammonia ligase (ADP-forming), EC 6.3.1.2
   NH3 + ATP + L-Glutamate → H+ + ADP + Phosphate + L-Glutamine  (cytosol)
   Genes: metabat1_59__contig889_599

3. L-Glutamate:NADP+ oxidoreductase (transaminating), EC 1.4.1.13, 2.6.1.53
   H+ + NADPH + 2-Oxoglutarate + L-Glutamine → NADP + 2 L-Glutamate  (cytosol)
   Genes: metabat1_59__contig889_188 or metabat1_59__contig889_510 or metabat1_59__contig889_91

4. L-glutamine:D-fructose-6-phosphate isomerase (deaminating), EC 2.6.1.16, 5.3.1.19
   L-Glutamine + D-fructose-6-phosphate ⇌ L-Glutamate + D-Glucosamine phosphate  (cytosol)
   Genes: metabat1_59__contig889_118

5. L-glutamine:D-fructose-6-phosphate isomerase (deaminating), EC 2.6.1.16, 5.3.1.19
   L-Glutamine + 6-O-phosphonato-beta-D-fructofuranose ⇌ L-Glutamate + D-Glucosamine phosphate  (cytosol)
   Genes: metabat1_59__contig889_118

6. L-Glutamine amidohydrolase, EC 6.3.5.5, 2.7.2.9
   H2O + L-Glutamine → NH3 + L-Glutamate  (cytosol)
   Genes: metabat1_59__contig889_1169 and metabat1_59__contig889_1170 and metabat1_59__contig889_121 and metabat1_59__contig889_656 and metabat1_59__contig889_95

7. L-Alanine:glyoxylate aminotransferase, EC 2.6.1.44
   L-Alanine + Glyoxalate → Pyruvate + Glycine  (cytosol)
   Genes: metabat1_59__contig889_568

8. L-Alanine:NAD+ oxidoreductase (deaminating), EC 1.4.1.1
   H2O + NAD + L-Alanine → Pyruvate + H+ + NH3 + NADH  (cytosol)
   Genes: metabat1_59__contig889_687

9. (S)-1-pyrroline-5-carboxylate:NAD+ oxidoreductase, EC 1.2.1.88, 1.5.1.12
   2 H2O + NAD + 1-Pyrroline-5-carboxylate → H+ + L-Glutamate + NADH  (cytosol)
   Genes: metabat1_59__contig889_1186

10. (S)-1-pyrroline-5-carboxylate:NADP+ oxidoreductase, EC 1.2.1.88, 1.5.1.12
   2 H2O + NADP + 1-Pyrroline-5-carboxylate → H+ + L-Glutamate + NADPH  (cytosol)
   Genes: metabat1_59__contig889_1186

11. L-Citrulline:L-aspartate ligase (AMP-forming), EC 6.3.4.5
   ATP + L-Aspartate + Citrulline → 2 H+ + AMP + PPi + L-Argininosuccinate  (cytosol)
   Genes: metabat1_59__contig889_907

12. 2-(Nomega-L-arginino)succinate arginine-lyase (fumarate-forming), EC 4.3.2.1
   L-Argininosuccinate ⇌ L-Arginine + Fumarate  (cytosol)
   Genes: metabat1_59__contig889_15